Methionine Metabolism in an organism or community that the file does not name
Subsystem of W295_S160.asm1 (Gibbons-Lab/2023_cdiff_venturelli), a genome-scale metabolic model of an organism or community that the file does not name. It holds 13 reactions and 14 genes.
The model file names no subsystems; reactions are grouped by the subsystem or pathway that their identifiers have in BiGG, VMH, KEGG or MetaCyc, so a group may be only a fragment of its pathway.

- O Acetyl L homoserine + Hydrogen sulfide -> Acetate + H+ + L-Homocysteine in the cytosol. O acetylhomoserine  thiol  lyase (EC 2.5.1.49), encoded by W295_S160_k141_89_113. Rhea 27822, 27823; KEGG R01287; MetaNetX MNXR95631.
- S-Adenosyl-L-homocysteine + H2O <-> Adenosine + L-Homocysteine in the cytosol. Adenosylhomocysteinase (EC 3.3.1.1), encoded by W295_S160_k141_8_113. Rhea 21708, 21709; KEGG R00192; MetaNetX MNXR95492.
- L-Homocysteine + L-Serine -> L-Cystathionine + H2O in the cytosol. Cystathionine beta synthase (EC 4.2.1.22), encoded by W295_S160_k141_137_56. Rhea 10112, 10113; KEGG R01290; MetaNetX MNXR97019.
- L-Cystathionine + H2O -> L-Homocysteine + Ammonium + Pyruvate in the cytosol. Cystathionine b-lyase (EC 4.4.1.8), encoded by W295_S160_k141_151_53 or W295_S160_k141_8_24 or W295_S160_k141_8_240. Rhea 13965, 13966; KEGG R01286; MetaNetX MNXR96469.
- S-Adenosyl-L-methionine + L-Homocysteine -> S-Adenosyl-L-homocysteine + H+ + L-Methionine in the cytosol. Homocysteine S-methyltransferase (EC 2.1.1.10), encoded by W295_S160_k141_122_51 or W295_S160_k141_8_62. Rhea 21820, 21821; KEGG R00650; MetaNetX MNXR100577.
- S-Adenosyl-L-homocysteine + H2O -> Adenine + S-Ribosyl-L-homocysteine in the cytosol. S-adenosylhomocysteine nucleosidase (EC 3.2.2.9), encoded by W295_S160_k141_8_113. Rhea 17805, 17806; KEGG R00194; MetaNetX MNXR95625.
- S-Ribosyl-L-homocysteine -> 4,5-dihydroxy-2,3-pentanedione + L-Homocysteine in the cytosol. S-ribosylhomocysteine cleavage enzyme (EC 4.4.1.21), encoded by W295_S160_k141_122_49. Rhea 17753, 17754; KEGG R01291; MetaNetX MNXR104026.
- 5-Methyltetrahydrofolate + L-Homocysteine -> H+ + L-Methionine + 5,6,7,8-Tetrahydrofolate in the cytosol. Methionine synthase (EC 2.1.1.13), encoded by W295_S160_k141_122_51 or W295_S160_k141_89_16. Rhea 11172, 11173; KEGG R00946; MetaNetX MNXR101481.
- ATP + H2O + L-Methionine -> S-Adenosyl-L-methionine + Phosphate + Diphosphate in the cytosol. Methionine adenosyltransferase (EC 2.5.1.6), encoded by W295_S160_k141_38_54. Rhea 21080, 21081; KEGG R00177; MetaNetX MNXR101407.
- H2O + L-Methionine -> 2-Oxobutanoate + Methanethiol + Ammonium in the cytosol. Methionine g lyase (EC 4.4.1.11), encoded by W295_S160_k141_55_28. Rhea 23800, 23801; KEGG R00654; MetaNetX MNXR101474.
- O Acetyl L homoserine + Methanethiol -> Acetate + H+ + L-Methionine in the cytosol. O acetylhomoserine  thiol  lyase (EC 2.5.1.49), encoded by W295_S160_k141_124_43 and W295_S160_k141_89_113. Rhea 10048, 10049; KEGG R00651; MetaNetX MNXR95634.
- L-Homoserine + Succinyl-CoA -> Coenzyme A + O-Succinyl-L-homoserine in the cytosol. Homoserine O-succinyltransferase (EC 2.3.1.46), encoded by W295_S160_k141_89_114. Rhea 22008, 22009; KEGG R01777; MetaNetX MNXR100741.
- L-Cysteine + O-Succinyl-L-homoserine -> L-Cystathionine + H+ + Succinate in the cytosol. O-succinylhomoserine lyase (L-cysteine) (EC 2.5.1.48), encoded by W295_S160_k141_89_113. Rhea 20397, 20398; KEGG R03260; MetaNetX MNXR104380.